Carbon metabolism - Undibacterium sp. YM2
KEGG pathway uny01200
Organism: Undibacterium sp. YM2 (Prokaryotes > Bacteria > Betaproteobacteria > Undibacterium)
Projected from a reference pathway through KEGG orthologs, so not all of it need apply to this organism.
Only part of this genome's gene assignments is listed here.
Class: Pathway map

[Glycolysis (Embden-Meyerhof pathway), glucose => pyruvate (module M00001, complete in this genome)]
1. alpha-D-Glucose => alpha-D-Glucose 6-phosphate. ATP + alpha-D-Glucose <=> ADP + alpha-D-Glucose 6-phosphate (R01786, EC 2.7.1.2). Catalysed by glucokinase: UNDYM_1077.
2. alpha-D-Glucose 6-phosphate <=> D-Fructose 6-phosphate (R13199, EC 5.3.1.9). Catalysed by glucose-6-phosphate isomerase: pgi (UNDYM_1005), pgi (UNDYM_3318).
3. D-Fructose 6-phosphate => D-Fructose 1,6-bisphosphate. Reaction R00756 or R05805.
4. D-Fructose 1,6-bisphosphate <=> Glycerone phosphate + D-Glyceraldehyde 3-phosphate (R01068, EC 4.1.2.13). Catalysed by fructose-bisphosphate aldolase, class II: cbbA (UNDYM_3865).
5. Glycerone phosphate <=> D-Glyceraldehyde 3-phosphate. D-Glyceraldehyde 3-phosphate <=> Glycerone phosphate (R01015, EC 5.3.1.1). Catalysed by triosephosphate isomerase (TIM): tpiA (UNDYM_3095).
6. D-Glyceraldehyde 3-phosphate <=> 3-Phospho-D-glyceroyl phosphate. D-Glyceraldehyde 3-phosphate + Orthophosphate + NAD+ <=> 3-Phospho-D-glyceroyl phosphate + NADH + H+ (R01061, EC 1.2.1.12). Catalysed by glyceraldehyde 3-phosphate dehydrogenase (phosphorylating): hexC (UNDYM_1845).
7. 3-Phospho-D-glyceroyl phosphate <=> 3-Phospho-D-glycerate. ATP + 3-Phospho-D-glycerate <=> ADP + 3-Phospho-D-glyceroyl phosphate (R01512, EC 2.7.2.3). Catalysed by phosphoglycerate kinase: pgk (UNDYM_3867).
8. 3-Phospho-D-glycerate <=> 2-Phospho-D-glycerate. 2-Phospho-D-glycerate <=> 3-Phospho-D-glycerate (R01518, EC 5.4.2.11). Catalysed by 2,3-bisphosphoglycerate-dependent phosphoglycerate mutase: gpmA (UNDYM_5196).
9. 2-Phospho-D-glycerate <=> Phosphoenolpyruvate. 2-Phospho-D-glycerate <=> Phosphoenolpyruvate + H2O (R00658, EC 4.2.1.11). Catalysed by enolase 1/2/3: eno (UNDYM_2159).
10. Phosphoenolpyruvate => Pyruvate. Reaction R00200.

[Citrate cycle (TCA cycle, Krebs cycle) (module M00009, complete in this genome)]
1. Acetyl-CoA + Oxaloacetate <=> Citrate. Citrate + CoA <=> Acetyl-CoA + H2O + Oxaloacetate (R00351, EC 2.3.3.1, 2.3.3.5). Catalysed by citrate synthase: UNDYM_5130; 2-methylcitrate synthase: UNDYM_3257.
2. Citrate => Isocitrate. Citrate <=> cis-Aconitate + H2O (R01325, EC 4.2.1.3). Catalysed by aconitate hydratase A / 2-methylisocitrate dehydratase: acnA (UNDYM_2805). Then: Isocitrate <=> cis-Aconitate + H2O (R01900, EC 4.2.1.3). Catalysed by aconitate hydratase A / 2-methylisocitrate dehydratase: acnA. Alternatively: Citrate <=> Isocitrate (R01324, EC 4.2.1.3). Catalysed by aconitate hydratase A / 2-methylisocitrate dehydratase: acnA.
3. Isocitrate => 2-Oxoglutarate. Isocitrate + NADP+ <=> Oxalosuccinate + NADPH + H+ (R01899, EC 1.1.1.42). Catalysed by isocitrate dehydrogenase: icd (UNDYM_1808). Then: Oxalosuccinate <=> 2-Oxoglutarate + CO2 (R00268, EC 1.1.1.42). Catalysed by isocitrate dehydrogenase: icd. Alternatively: Isocitrate + NADP+ <=> 2-Oxoglutarate + CO2 + NADPH + H+ (R00267, EC 1.1.1.42). Catalysed by isocitrate dehydrogenase: icd.
4. 2-Oxoglutarate + Enzyme N6-(lipoyl)lysine => [Dihydrolipoyllysine-residue succinyltransferase] S-succinyldihydrolipoyllysine. 2-Oxoglutarate + Thiamin diphosphate <=> 3-Carboxy-1-hydroxypropyl-ThPP + CO2 (R00621, EC 1.2.4.2). Catalysed by 2-oxoglutarate dehydrogenase E1 component: sucA (UNDYM_2794). Then: 3-Carboxy-1-hydroxypropyl-ThPP + Enzyme N6-(lipoyl)lysine <=> [Dihydrolipoyllysine-residue succinyltransferase] S-succinyldihydrolipoyllysine + Thiamin diphosphate (R03316, EC 1.2.4.2). Catalysed by 2-oxoglutarate dehydrogenase E1 component: sucA. Alternatively: 2-Oxoglutarate + Enzyme N6-(lipoyl)lysine <=> [Dihydrolipoyllysine-residue succinyltransferase] S-succinyldihydrolipoyllysine + CO2 (R01700, EC 1.2.4.2). Catalysed by 2-oxoglutarate dehydrogenase E1 component: sucA.
5. [Dihydrolipoyllysine-residue succinyltransferase] S-succinyldihydrolipoyllysine => Succinyl-CoA + Enzyme N6-(dihydrolipoyl)lysine. Succinyl-CoA + Enzyme N6-(dihydrolipoyl)lysine <=> CoA + [Dihydrolipoyllysine-residue succinyltransferase] S-succinyldihydrolipoyllysine (R02570, EC 2.3.1.61). Catalysed by 2-oxoglutarate dehydrogenase E2 component (dihydrolipoamide succinyltransferase): sucB (UNDYM_2793).
6. Enzyme N6-(dihydrolipoyl)lysine => Enzyme N6-(lipoyl)lysine. Enzyme N6-(dihydrolipoyl)lysine + NAD+ <=> Enzyme N6-(lipoyl)lysine + NADH + H+ (R07618, EC 1.8.1.4). Catalysed by dihydrolipoyl dehydrogenase: lpdA (UNDYM_1312), odhL (UNDYM_2791).
7. Succinyl-CoA <=> Succinate. ATP + Succinate + CoA <=> ADP + Orthophosphate + Succinyl-CoA (R00405, EC 6.2.1.5). Catalysed by succinyl-CoA synthetase alpha subunit: sucD (UNDYM_0598); succinyl-CoA synthetase beta subunit: sucC (UNDYM_0597).
8. Succinate <=> Fumarate. Quinone + Succinate <=> Hydroquinone + Fumarate (R02164, EC 1.3.5.1). Catalysed by succinate dehydrogenase flavoprotein subunit: sdhA (UNDYM_2798); succinate dehydrogenase iron-sulfur subunit: sdhB (UNDYM_2797); succinate dehydrogenase cytochrome b subunit: sdhC (UNDYM_2800); succinate dehydrogenase membrane anchor subunit: sdhD (UNDYM_2799).
9. Fumarate <=> (S)-Malate. (S)-Malate <=> Fumarate + H2O (R01082, EC 4.2.1.2). Catalysed by fumarate hydratase, class II: fumC (UNDYM_4392).
10. (S)-Malate <=> Oxaloacetate. (S)-Malate + NAD+ <=> Oxaloacetate + NADH + H+ (R00342, EC 1.1.1.37). Catalysed by malate dehydrogenase: mdH (UNDYM_2802).

[Methylcitrate cycle (module M00982, complete in this genome)]
1. Oxaloacetate + Propanoyl-CoA <=> 2-Methylcitrate. 2-Methylcitrate + CoA <=> Propanoyl-CoA + Oxaloacetate + H2O (R00931, EC 2.3.3.5). Catalysed by 2-methylcitrate synthase: UNDYM_3257.
2. 2-Methylcitrate => 2-Methyl-trans-aconitate. 2-Methylcitrate <=> 2-Methyl-trans-aconitate + H2O (R11263, EC 4.2.1.117). Catalysed by 2-methylcitrate dehydratase (2-methyl-trans-aconitate forming): acnM (UNDYM_3255).
3. 2-Methyl-trans-aconitate <=> (Z)-But-2-ene-1,2,3-tricarboxylate (R11264, EC 5.3.3.-). Catalysed by 2-methylaconitate isomerase: UNDYM_3254.
4. (Z)-But-2-ene-1,2,3-tricarboxylate <=> (2S,3R)-3-Hydroxybutane-1,2,3-tricarboxylate. (2S,3R)-3-Hydroxybutane-1,2,3-tricarboxylate <=> (Z)-But-2-ene-1,2,3-tricarboxylate + H2O (R04425, EC 4.2.1.99). Catalysed by aconitate hydratase A / 2-methylisocitrate dehydratase: acnA.
5. (2S,3R)-3-Hydroxybutane-1,2,3-tricarboxylate <=> Succinate. (2S,3R)-3-Hydroxybutane-1,2,3-tricarboxylate <=> Pyruvate + Succinate (R00409, EC 4.1.3.30). Catalysed by isocitrate/methylisocitrate lyase: aceA (UNDYM_2944); methylisocitrate lyase: prpB (UNDYM_3258).
6. Succinate <=> Fumarate. Reaction R02164 (sdhA, sdhB, sdhC, sdhD), as in step 8 of module M00009.
7. Fumarate <=> (S)-Malate. Reaction R01082 (fumC), as in step 9 of module M00009.
8. (S)-Malate <=> Oxaloacetate. Reaction R00342 (mdH), as in step 10 of module M00009.

[Pentose phosphate pathway, non-oxidative phase, fructose-6P => ribose-5P (module M00007, complete in this genome)]
1. D-Fructose 6-phosphate + D-Glyceraldehyde 3-phosphate <=> D-Erythrose 4-phosphate + D-Xylulose 5-phosphate (R01067, EC 2.2.1.1). Catalysed by transketolase: tktA (UNDYM_1843).
2. D-Erythrose 4-phosphate + D-Fructose 6-phosphate <=> Sedoheptulose 7-phosphate + D-Glyceraldehyde 3-phosphate. Sedoheptulose 7-phosphate + D-Glyceraldehyde 3-phosphate <=> D-Erythrose 4-phosphate + D-Fructose 6-phosphate (R08575, EC 2.2.1.2). Catalysed by transaldolase: tal (UNDYM_1874).
3. Sedoheptulose 7-phosphate + D-Glyceraldehyde 3-phosphate <=> D-Ribose 5-phosphate + D-Xylulose 5-phosphate (R01641, EC 2.2.1.1). Catalysed by transketolase: tktA.
4. D-Xylulose 5-phosphate <=> D-Ribulose 5-phosphate. D-Ribulose 5-phosphate <=> D-Xylulose 5-phosphate (R01529, EC 5.1.3.1). Catalysed by ribulose-phosphate 3-epimerase: rpe (UNDYM_4807).
5. D-Ribulose 5-phosphate <=> D-Ribose 5-phosphate. D-Ribose 5-phosphate <=> D-Ribulose 5-phosphate (R01056, EC 5.3.1.6). Catalysed by ribose 5-phosphate isomerase A: rpiA (UNDYM_2907).

[Glyoxylate cycle (module M00012, complete in this genome)]
1. Acetyl-CoA + Oxaloacetate <=> Citrate. Reaction R00351 (UNDYM_5130, UNDYM_3257), as in step 1 of module M00009.
2. Citrate => cis-Aconitate. Reaction R01325 (acnA), as in step 2 of module M00009.
3. cis-Aconitate => Isocitrate. Reaction R01900 (acnA), as in step 2 of module M00009.
4. Isocitrate => Glyoxylate. Isocitrate <=> Succinate + Glyoxylate (R00479, EC 4.1.3.1). Catalysed by isocitrate/methylisocitrate lyase: aceA.
5. Acetyl-CoA + Glyoxylate <=> (S)-Malate. (S)-Malate + CoA <=> Acetyl-CoA + H2O + Glyoxylate (R00472, EC 2.3.3.9). Catalysed by malate synthase: aceB (UNDYM_3227).
6. (S)-Malate <=> Oxaloacetate. Reaction R00342 (mdH), as in step 10 of module M00009.

[Entner-Doudoroff pathway, glucose-6P => glyceraldehyde-3P + pyruvate (module M00008, complete in this genome)]
1. beta-D-Glucose 6-phosphate => D-Glucono-1,5-lactone 6-phosphate. beta-D-Glucose 6-phosphate + NADP+ <=> D-Glucono-1,5-lactone 6-phosphate + NADPH + H+ (R02736, EC 1.1.1.363, 1.1.1.49). Catalysed by glucose-6-phosphate 1-dehydrogenase: zwf (UNDYM_3321).
2. D-Glucono-1,5-lactone 6-phosphate => 6-Phospho-D-gluconate. D-Glucono-1,5-lactone 6-phosphate + H2O <=> 6-Phospho-D-gluconate (R02035, EC 3.1.1.31). Catalysed by 6-phosphogluconolactonase: pgl (UNDYM_3322).
3. 6-Phospho-D-gluconate => 2-Dehydro-3-deoxy-6-phospho-D-gluconate. 6-Phospho-D-gluconate <=> 2-Dehydro-3-deoxy-6-phospho-D-gluconate + H2O (R02036, EC 4.2.1.12). Catalysed by phosphogluconate dehydratase: edd (UNDYM_3320).
4. 2-Dehydro-3-deoxy-6-phospho-D-gluconate <=> D-Glyceraldehyde 3-phosphate + Pyruvate (R05605, EC 4.1.2.14). Catalysed by 2-dehydro-3-deoxyphosphogluconate aldolase / (4S)-4-hydroxy-2-oxoglutarate aldolase: eda (UNDYM_3319).

[Glycine cleavage system (module M00621, complete in this genome)]
1. Glycine + Lipoylprotein <=> [Protein]-S8-aminomethyldihydrolipoyllysine + CO2 (R03425, EC 1.4.4.2). Catalysed by glycine cleavage system P protein (glycine dehydrogenase): gcvP (UNDYM_3279).
2. [Protein]-S8-aminomethyldihydrolipoyllysine + Tetrahydrofolate <=> Dihydrolipoylprotein + 5,10-Methylenetetrahydrofolate + Ammonia (R04125, EC 2.1.2.10). Catalysed by glycine cleavage system T protein (aminomethyltransferase): gcvT (UNDYM_3281).
3. Dihydrolipoylprotein => Lipoylprotein. Dihydrolipoylprotein + NAD+ <=> Lipoylprotein + NADH + H+ (R03815, EC 1.8.1.4). Catalysed by dihydrolipoyl dehydrogenase: lpdA, odhL.
4. From the substrate of step 2: Glycine + Tetrahydrofolate => Ammonia + 5,10-Methylenetetrahydrofolate. Glycine + Tetrahydrofolate + NAD+ <=> 5,10-Methylenetetrahydrofolate + Ammonia + CO2 + NADH + H+ (R01221, EC 1.4.1.27). Catalysed by glycine cleavage system P protein (glycine dehydrogenase): gcvP; dihydrolipoyl dehydrogenase: lpdA, odhL; glycine cleavage system T protein (aminomethyltransferase): gcvT; glycine cleavage system H protein: gcvH (UNDYM_3280).

[Reductive pentose phosphate cycle (Calvin cycle) (module M00165, partly present)]
1. CO2 + D-Ribulose 1,5-bisphosphate => 3-Phospho-D-glycerate. Reaction R00024.
2. 3-Phospho-D-glycerate <=> 3-Phospho-D-glyceroyl phosphate. Reaction R01512 (pgk), as in step 7 of module M00001.
3. 3-Phospho-D-glyceroyl phosphate <=> D-Glyceraldehyde 3-phosphate. Reaction R01061 (hexC), as in step 6 of module M00001.
4. D-Glyceraldehyde 3-phosphate <=> Glycerone phosphate. Reaction R01015 (tpiA), as in step 5 of module M00001.
5. D-Glyceraldehyde 3-phosphate + Glycerone phosphate <=> D-Fructose 1,6-bisphosphate. Reaction R01068 (cbbA), as in step 4 of module M00001.
6. D-Fructose 1,6-bisphosphate => D-Fructose 6-phosphate. D-Fructose 1,6-bisphosphate + H2O <=> D-Fructose 6-phosphate + Orthophosphate (R00762, EC 3.1.3.11). Catalysed by fructose-1,6-bisphosphatase I: fbp (UNDYM_3330).
7. D-Fructose 6-phosphate + D-Glyceraldehyde 3-phosphate <=> D-Erythrose 4-phosphate + D-Xylulose 5-phosphate. Reaction R01067 (tktA), as in step 1 of module M00007.
8. D-Erythrose 4-phosphate + Glycerone phosphate => Sedoheptulose 1,7-bisphosphate. Sedoheptulose 1,7-bisphosphate <=> Glycerone phosphate + D-Erythrose 4-phosphate (R01829, EC 4.1.2.13). Catalysed by fructose-bisphosphate aldolase, class II: cbbA.
9. From the product of step 7: D-Erythrose 4-phosphate + D-Fructose 6-phosphate <=> Sedoheptulose 7-phosphate + D-Glyceraldehyde 3-phosphate. Reaction R08575 (tal), as in step 2 of module M00007.
10. From the product of step 8: Sedoheptulose 1,7-bisphosphate => Sedoheptulose 7-phosphate. Reaction R01845.
11. Sedoheptulose 7-phosphate + D-Glyceraldehyde 3-phosphate <=> D-Ribose 5-phosphate + D-Xylulose 5-phosphate. Reaction R01641 (tktA), as in step 3 of module M00007.
12. D-Ribose 5-phosphate <=> D-Ribulose 5-phosphate. Reaction R01056 (rpiA), as in step 5 of module M00007.
13. From the product of step 11: D-Xylulose 5-phosphate <=> D-Ribulose 5-phosphate. Reaction R01529 (rpe), as in step 4 of module M00007.
14. D-Ribulose 5-phosphate => D-Ribulose 1,5-bisphosphate. Reaction R01523.

[C4-dicarboxylic acid cycle, NADP - malic enzyme type (module M00172, partly present)]
1. Phosphoenolpyruvate => Oxaloacetate. Orthophosphate + Oxaloacetate <=> H2O + Phosphoenolpyruvate + CO2 (R00345, EC 4.1.1.31). Catalysed by phosphoenolpyruvate carboxylase: ppc (UNDYM_3317).
2. Oxaloacetate <=> (S)-Malate. Reaction R00343.
3. (S)-Malate <=> Pyruvate + CO2. (S)-Malate + NADP+ <=> Pyruvate + CO2 + NADPH + H+ (R00216, EC 1.1.1.40). Catalysed by malate dehydrogenase (oxaloacetate-decarboxylating)(NADP+): maeB (UNDYM_1932).
4. Pyruvate => Phosphoenolpyruvate. Reaction R00206.

[Further reactions]
Acetyl-CoA => Malonyl-CoA. ATP + Acetyl-CoA + HCO3- <=> ADP + Orthophosphate + Malonyl-CoA (R00742, EC 6.4.1.2). Catalysed by acetyl-CoA carboxylase, biotin carboxylase subunit: accC (UNDYM_4517); acetyl-CoA carboxylase carboxyl transferase subunit alpha: accA (UNDYM_2849); acetyl-CoA carboxylase carboxyl transferase subunit beta: accD (UNDYM_2936); acetyl-CoA carboxylase biotin carboxyl carrier protein: fabE (UNDYM_4518).
Pyruvate => Phosphoenolpyruvate. ATP + Pyruvate + H2O <=> AMP + Phosphoenolpyruvate + Orthophosphate (R00199, EC 2.7.9.2). Catalysed by pyruvate, water dikinase: ppsA (UNDYM_2517).
Acetoacetyl-CoA <=> (R)-3-Hydroxybutanoyl-CoA. (R)-3-Hydroxybutanoyl-CoA + NADP+ <=> Acetoacetyl-CoA + NADPH + H+ (R01977, EC 1.1.1.36). Catalysed by acetoacetyl-CoA reductase: phbB-1 (UNDYM_2812).
Glycine => L-Serine. 5,10-Methylenetetrahydrofolate + Glycine + H2O <=> Tetrahydrofolate + L-Serine (R00945, EC 2.1.2.1). Catalysed by glycine hydroxymethyltransferase: glyA1 (UNDYM_1385).
beta-D-Glucose 6-phosphate => D-Glucono-1,5-lactone 6-phosphate. beta-D-Glucose 6-phosphate + NAD+ <=> D-Glucono-1,5-lactone 6-phosphate + NADH + H+ (R10907, EC 1.1.1.363). Catalysed by glucose-6-phosphate 1-dehydrogenase: zwf.
Acetate <=> Acetyl phosphate. ATP + Acetate <=> ADP + Acetyl phosphate (R00315, EC 2.7.2.1). Catalysed by acetate kinase: ackA (UNDYM_3348).
10-Formyltetrahydrofolate => 5,10-Methenyltetrahydrofolate. 5,10-Methenyltetrahydrofolate + H2O <=> 10-Formyltetrahydrofolate + H+ (R01655, EC 3.5.4.9). Catalysed by methylenetetrahydrofolate dehydrogenase (NADP+) / methenyltetrahydrofolate cyclohydrolase: folD (UNDYM_1308).
5,10-Methenyltetrahydrofolate => 5,10-Methylenetetrahydrofolate. 5,10-Methylenetetrahydrofolate + NADP+ <=> 5,10-Methenyltetrahydrofolate + NADPH (R01220, EC 1.5.1.5). Catalysed by methylenetetrahydrofolate dehydrogenase (NADP+) / methenyltetrahydrofolate cyclohydrolase: folD.
5,10-Methylenetetrahydrofolate => 5-Methyltetrahydrofolate. 5-Methyltetrahydrofolate + NAD+ <=> 5,10-Methylenetetrahydrofolate + NADH + H+ (R07168, EC 1.5.1.54). Catalysed by methylenetetrahydrofolate reductase (NADH): metF (UNDYM_0492).
Propanoyl-CoA => Propenoyl-CoA. Electron-transferring flavoprotein + Propanoyl-CoA <=> Reduced electron-transferring flavoprotein + Propenoyl-CoA (R04432, EC 1.3.8.1). Catalysed by butyryl-CoA dehydrogenase: acads (UNDYM_5382).
3-Oxopropanoate => Acetyl-CoA. 3-Oxopropanoate + CoA + NAD+ <=> Acetyl-CoA + CO2 + NADH + H+ (R00705, EC 1.2.1.18, 1.2.1.27). Catalysed by malonate-semialdehyde dehydrogenase (acetylating) / methylmalonate-semialdehyde dehydrogenase: mmsA (UNDYM_1258), mmsA (UNDYM_3767), mmsA (UNDYM_5532).
3-Oxopropanoate => Acetyl-CoA. 3-Oxopropanoate + CoA + NADP+ <=> Acetyl-CoA + CO2 + NADPH + H+ (R00706, EC 1.2.1.18). Catalysed by malonate-semialdehyde dehydrogenase (acetylating) / methylmalonate-semialdehyde dehydrogenase: mmsA.
3-Phosphonooxypyruvate => O-Phospho-L-serine. O-Phospho-L-serine + 2-Oxoglutarate <=> 3-Phosphonooxypyruvate + L-Glutamate (R04173, EC 2.6.1.52). Catalysed by phosphoserine aminotransferase: serC (UNDYM_3581).
D-Ribose 5-phosphate <=> 5-Phospho-alpha-D-ribose 1-diphosphate. ATP + D-Ribose 5-phosphate <=> AMP + 5-Phospho-alpha-D-ribose 1-diphosphate (R01049, EC 2.7.6.1). Catalysed by ribose-phosphate pyrophosphokinase: prsA (UNDYM_0609).
2-Oxoglutarate <=> L-Glutamate. L-Glutamate + NADP+ + H2O <=> 2-Oxoglutarate + Ammonia + NADPH + H+ (R00248, EC 1.4.1.3). Catalysed by glutamate dehydrogenase (NAD(P)+): gdhA (UNDYM_4791).
Pyruvate => Acetyl-CoA. Pyruvate + CoA + NAD+ <=> Acetyl-CoA + CO2 + NADH + H+ (R00209, EC 1.2.1.104). Catalysed by pyruvate dehydrogenase E1 component: aceE (UNDYM_1310); dihydrolipoyl dehydrogenase: lpdA, odhL; pyruvate dehydrogenase E2 component (dihydrolipoyllysine-residue acetyltransferase): UNDYM_1311.
Butanoyl-CoA => Crotonoyl-CoA. Butanoyl-CoA + FAD <=> FADH2 + Crotonoyl-CoA (R01175, EC 1.3.8.1). Catalysed by butyryl-CoA dehydrogenase: acads.
2-Oxoglutarate => Succinyl-CoA. 2-Oxoglutarate + CoA + NAD+ <=> Succinyl-CoA + CO2 + NADH + H+ (R08549, EC 1.2.1.105). Catalysed by 2-oxoglutarate dehydrogenase E1 component: sucA; dihydrolipoyl dehydrogenase: lpdA, odhL; 2-oxoglutarate dehydrogenase E2 component (dihydrolipoamide succinyltransferase): sucB.
alpha-D-Glucose 6-phosphate <=> beta-D-Fructose 6-phosphate (R02740, EC 5.3.1.9). Catalysed by glucose-6-phosphate isomerase: pgi.
Formate => CO2. Formate + NAD+ <=> H+ + CO2 + NADH (R00519, EC 1.17.1.9). Catalysed by formate dehydrogenase major subunit: fdsA (UNDYM_3763).
Formaldehyde => Formate. S-Formylglutathione + H2O <=> Formate + Glutathione (R00527, EC 3.1.2.12). Catalysed by S-formylglutathione hydrolase: fghA (UNDYM_0350).
Formaldehyde => Formate. S-(Hydroxymethyl)glutathione + NAD+ <=> S-Formylglutathione + NADH + H+ (R06983, EC 1.1.1.284). Catalysed by S-(hydroxymethyl)glutathione dehydrogenase / alcohol dehydrogenase: adhI (UNDYM_0351).

[Modules complete in this genome]
Citrate cycle, first carbon oxidation, oxaloacetate => 2-oxoglutarate (M00010)
Citrate cycle, second carbon oxidation, 2-oxoglutarate => oxaloacetate (M00011)
Glyoxylate cycle (M00012)
Glycolysis, core module involving three-carbon compounds (M00002)
PRPP biosynthesis, ribose-5P => PRPP (M00005)
Glycolysis (Embden-Meyerhof pathway), glucose => pyruvate (M00001)
Pentose phosphate pathway, non-oxidative phase, fructose-6P => ribose-5P (M00007)
Entner-Doudoroff pathway, glucose-6P => glyceraldehyde-3P + pyruvate (M00008)
Citrate cycle (TCA cycle, Krebs cycle) (M00009)
Glycine cleavage system (M00621)
Phosphate acetyltransferase-acetate kinase pathway, acetyl-CoA => acetate (M00579)
CAM (Crassulacean acid metabolism), dark (M00168)
Pyruvate oxidation, pyruvate => acetyl-CoA (M00307)
Methylcitrate cycle (M00982)
